Pathway: Metabolic pathways - Fibrobacter succinogenes (part 1 of 5)
KEGG pathway fsc01100
Organism: Fibrobacter succinogenes (Prokaryotes > Bacteria > Fibrobacterota > Fibrobacter)
Genes are placed on KEGG's reference pathway by orthology. The organism may not use every step.
Only part of this genome's gene assignments is listed here.
Class: Pathway map

Fatty acid biosynthesis, elongation (module M00083, complete in this genome):
1. Acetyl-[acyl-carrier protein] + Malonyl-[acyl-carrier protein] <=> Acetoacetyl-[acp]. Acetyl-[acyl-carrier protein] + Malonyl-[acyl-carrier protein] <=> Acetoacetyl-[acp] + CO2 + Acyl-carrier protein (R04355, EC 2.3.1.179, 2.3.1.41). Catalysed by 3-oxoacyl-[acyl-carrier-protein] synthase I: FSU_0267; 3-oxoacyl-[acyl-carrier-protein] synthase II: FSU_0061, fabF_1 (FSU_0264), fabF_2 (FSU_0294), fabF_3 (FSU_0336).
2. Acetoacetyl-[acp] <=> (3R)-3-Hydroxybutanoyl-[acyl-carrier protein]. (3R)-3-Hydroxybutanoyl-[acyl-carrier protein] + NADP+ <=> Acetoacetyl-[acp] + NADPH + H+ (R04533, EC 1.1.1.100). Catalysed by 3-oxoacyl-[acyl-carrier protein] reductase: FSU_0062, FSU_0265, fabG (FSU_2539).
3. (3R)-3-Hydroxybutanoyl-[acyl-carrier protein] <=> But-2-enoyl-[acyl-carrier protein]. (3R)-3-Hydroxybutanoyl-[acyl-carrier protein] <=> But-2-enoyl-[acyl-carrier protein] + H2O (R04428, EC 4.2.1.59). Catalysed by 3-hydroxyacyl-[acyl-carrier-protein] dehydratase: fabZ (FSU_0063), FSU_0361.
4. But-2-enoyl-[acyl-carrier protein] <=> Butyryl-[acp]. Butyryl-[acp] + NAD+ <=> But-2-enoyl-[acyl-carrier protein] + NADH + H+ (R04429, EC 1.3.1.9). Catalysed by enoyl-[acyl-carrier protein] reductase / trans-2-enoyl-CoA reductase (NAD+): FSU_1176.
5. Butyryl-[acp] + Malonyl-[acyl-carrier protein] <=> 3-Oxohexanoyl-[acp]. Butyryl-[acp] + Malonyl-[acyl-carrier protein] <=> 3-Oxohexanoyl-[acp] + CO2 + Acyl-carrier protein (R04952, EC 2.3.1.179, 2.3.1.41). Catalysed by 3-oxoacyl-[acyl-carrier-protein] synthase I: FSU_0267; 3-oxoacyl-[acyl-carrier-protein] synthase II: FSU_0061, fabF_1, fabF_2, fabF_3.
6. 3-Oxohexanoyl-[acp] <=> (3R)-3-Hydroxyhexanoyl-[acyl-carrier protein]. (3R)-3-Hydroxyhexanoyl-[acyl-carrier protein] + NADP+ <=> 3-Oxohexanoyl-[acp] + NADPH + H+ (R04953, EC 1.1.1.100). Catalysed by 3-oxoacyl-[acyl-carrier protein] reductase: FSU_0062, FSU_0265, fabG.
7. (3R)-3-Hydroxyhexanoyl-[acyl-carrier protein] <=> trans-Hex-2-enoyl-[acp]. (3R)-3-Hydroxyhexanoyl-[acyl-carrier protein] <=> trans-Hex-2-enoyl-[acp] + H2O (R04954, EC 4.2.1.59). Catalysed by 3-hydroxyacyl-[acyl-carrier-protein] dehydratase: fabZ, FSU_0361.
8. trans-Hex-2-enoyl-[acp] <=> Hexanoyl-[acp]. Hexanoyl-[acp] + NAD+ <=> trans-Hex-2-enoyl-[acp] + NADH + H+ (R04955, EC 1.3.1.9). Catalysed by enoyl-[acyl-carrier protein] reductase / trans-2-enoyl-CoA reductase (NAD+): FSU_1176.
9. Hexanoyl-[acp] + Malonyl-[acyl-carrier protein] <=> 3-Oxooctanoyl-[acp]. Hexanoyl-[acp] + Malonyl-[acyl-carrier protein] <=> 3-Oxooctanoyl-[acp] + CO2 + Acyl-carrier protein (R04957, EC 2.3.1.179, 2.3.1.41). Catalysed by 3-oxoacyl-[acyl-carrier-protein] synthase I: FSU_0267; 3-oxoacyl-[acyl-carrier-protein] synthase II: FSU_0061, fabF_1, fabF_2, fabF_3.
10. 3-Oxooctanoyl-[acp] <=> (3R)-3-Hydroxyoctanoyl-[acyl-carrier protein]. (3R)-3-Hydroxyoctanoyl-[acyl-carrier protein] + NADP+ <=> 3-Oxooctanoyl-[acp] + NADPH + H+ (R04536, EC 1.1.1.100). Catalysed by 3-oxoacyl-[acyl-carrier protein] reductase: FSU_0062, FSU_0265, fabG.
11. (3R)-3-Hydroxyoctanoyl-[acyl-carrier protein] <=> trans-Oct-2-enoyl-[acp]. (3R)-3-Hydroxyoctanoyl-[acyl-carrier protein] <=> trans-Oct-2-enoyl-[acp] + H2O (R04537, EC 4.2.1.59). Catalysed by 3-hydroxyacyl-[acyl-carrier-protein] dehydratase: fabZ, FSU_0361.
12. trans-Oct-2-enoyl-[acp] <=> Octanoyl-[acp]. Octanoyl-[acp] + NAD+ <=> trans-Oct-2-enoyl-[acp] + NADH + H+ (R04958, EC 1.3.1.9). Catalysed by enoyl-[acyl-carrier protein] reductase / trans-2-enoyl-CoA reductase (NAD+): FSU_1176.
13. Octanoyl-[acp] + Malonyl-[acyl-carrier protein] <=> 3-Oxodecanoyl-[acp]. Octanoyl-[acp] + Malonyl-[acyl-carrier protein] <=> 3-Oxodecanoyl-[acp] + CO2 + Acyl-carrier protein (R04960, EC 2.3.1.179, 2.3.1.41). Catalysed by 3-oxoacyl-[acyl-carrier-protein] synthase I: FSU_0267; 3-oxoacyl-[acyl-carrier-protein] synthase II: FSU_0061, fabF_1, fabF_2, fabF_3.
14. 3-Oxodecanoyl-[acp] <=> (3R)-3-Hydroxydecanoyl-[acyl-carrier protein]. (3R)-3-Hydroxydecanoyl-[acyl-carrier protein] + NADP+ <=> 3-Oxodecanoyl-[acp] + NADPH (R04534, EC 1.1.1.100). Catalysed by 3-oxoacyl-[acyl-carrier protein] reductase: FSU_0062, FSU_0265, fabG.
15. (3R)-3-Hydroxydecanoyl-[acyl-carrier protein] <=> trans-Dec-2-enoyl-[acp]. (3R)-3-Hydroxydecanoyl-[acyl-carrier protein] <=> trans-Dec-2-enoyl-[acp] + H2O (R04535, EC 4.2.1.59). Catalysed by 3-hydroxyacyl-[acyl-carrier-protein] dehydratase: fabZ, FSU_0361.
16. trans-Dec-2-enoyl-[acp] <=> Decanoyl-[acp]. Decanoyl-[acp] + NAD+ <=> trans-Dec-2-enoyl-[acp] + NADH + H+ (R04961, EC 1.3.1.9). Catalysed by enoyl-[acyl-carrier protein] reductase / trans-2-enoyl-CoA reductase (NAD+): FSU_1176.
17. Decanoyl-[acp] + Malonyl-[acyl-carrier protein] <=> 3-Oxododecanoyl-[acp]. Decanoyl-[acp] + Malonyl-[acyl-carrier protein] <=> 3-Oxododecanoyl-[acp] + CO2 + Acyl-carrier protein (R04963, EC 2.3.1.179, 2.3.1.41). Catalysed by 3-oxoacyl-[acyl-carrier-protein] synthase I: FSU_0267; 3-oxoacyl-[acyl-carrier-protein] synthase II: FSU_0061, fabF_1, fabF_2, fabF_3.
18. 3-Oxododecanoyl-[acp] <=> (3R)-3-Hydroxydodecanoyl-[acyl-carrier protein]. (3R)-3-Hydroxydodecanoyl-[acyl-carrier protein] + NADP+ <=> 3-Oxododecanoyl-[acp] + NADPH + H+ (R04964, EC 1.1.1.100). Catalysed by 3-oxoacyl-[acyl-carrier protein] reductase: FSU_0062, FSU_0265, fabG.
19. (3R)-3-Hydroxydodecanoyl-[acyl-carrier protein] <=> trans-Dodec-2-enoyl-[acp]. (3R)-3-Hydroxydodecanoyl-[acyl-carrier protein] <=> trans-Dodec-2-enoyl-[acp] + H2O (R04965, EC 4.2.1.59). Catalysed by 3-hydroxyacyl-[acyl-carrier-protein] dehydratase: fabZ, FSU_0361.
20. trans-Dodec-2-enoyl-[acp] <=> Dodecanoyl-[acyl-carrier protein]. Dodecanoyl-[acyl-carrier protein] + NAD+ <=> trans-Dodec-2-enoyl-[acp] + NADH + H+ (R04724, EC 1.3.1.9). Catalysed by enoyl-[acyl-carrier protein] reductase / trans-2-enoyl-CoA reductase (NAD+): FSU_1176.
21. Dodecanoyl-[acyl-carrier protein] + Malonyl-[acyl-carrier protein] <=> 3-Oxotetradecanoyl-[acp]. Dodecanoyl-[acyl-carrier protein] + Malonyl-[acyl-carrier protein] <=> 3-Oxotetradecanoyl-[acp] + CO2 + Acyl-carrier protein (R04726, EC 2.3.1.179, 2.3.1.41). Catalysed by 3-oxoacyl-[acyl-carrier-protein] synthase I: FSU_0267; 3-oxoacyl-[acyl-carrier-protein] synthase II: FSU_0061, fabF_1, fabF_2, fabF_3.
22. 3-Oxotetradecanoyl-[acp] <=> (3R)-3-Hydroxytetradecanoyl-[acyl-carrier protein]. (3R)-3-Hydroxytetradecanoyl-[acyl-carrier protein] + NADP+ <=> 3-Oxotetradecanoyl-[acp] + NADPH + H+ (R04566, EC 1.1.1.100). Catalysed by 3-oxoacyl-[acyl-carrier protein] reductase: FSU_0062, FSU_0265, fabG.
23. (3R)-3-Hydroxytetradecanoyl-[acyl-carrier protein] <=> trans-Tetradec-2-enoyl-[acp]. (3R)-3-Hydroxytetradecanoyl-[acyl-carrier protein] <=> trans-Tetradec-2-enoyl-[acp] + H2O (R04568, EC 4.2.1.59). Catalysed by 3-hydroxyacyl-[acyl-carrier-protein] dehydratase: fabZ, FSU_0361.
24. trans-Tetradec-2-enoyl-[acp] <=> Tetradecanoyl-[acp]. Tetradecanoyl-[acp] + NAD+ <=> trans-Tetradec-2-enoyl-[acp] + NADH + H+ (R04966, EC 1.3.1.9). Catalysed by enoyl-[acyl-carrier protein] reductase / trans-2-enoyl-CoA reductase (NAD+): FSU_1176.
25. Tetradecanoyl-[acp] + Malonyl-[acyl-carrier protein] <=> 3-Oxohexadecanoyl-[acp]. Tetradecanoyl-[acp] + Malonyl-[acyl-carrier protein] <=> 3-Oxohexadecanoyl-[acp] + CO2 + Acyl-carrier protein (R04968, EC 2.3.1.179, 2.3.1.41). Catalysed by 3-oxoacyl-[acyl-carrier-protein] synthase I: FSU_0267; 3-oxoacyl-[acyl-carrier-protein] synthase II: FSU_0061, fabF_1, fabF_2, fabF_3.
26. 3-Oxohexadecanoyl-[acp] <=> (3R)-3-Hydroxypalmitoyl-[acyl-carrier protein]. (3R)-3-Hydroxypalmitoyl-[acyl-carrier protein] + NADP+ <=> 3-Oxohexadecanoyl-[acp] + NADPH + H+ (R04543, EC 1.1.1.100). Catalysed by 3-oxoacyl-[acyl-carrier protein] reductase: FSU_0062, FSU_0265, fabG.
27. (3R)-3-Hydroxypalmitoyl-[acyl-carrier protein] <=> trans-Hexadec-2-enoyl-[acp]. (3R)-3-Hydroxypalmitoyl-[acyl-carrier protein] <=> trans-Hexadec-2-enoyl-[acp] + H2O (R04544, EC 4.2.1.59). Catalysed by 3-hydroxyacyl-[acyl-carrier-protein] dehydratase: fabZ, FSU_0361.
28. trans-Hexadec-2-enoyl-[acp] <=> Hexadecanoyl-[acp]. Hexadecanoyl-[acp] + NAD+ <=> trans-Hexadec-2-enoyl-[acp] + NADH + H+ (R04969, EC 1.3.1.9). Catalysed by enoyl-[acyl-carrier protein] reductase / trans-2-enoyl-CoA reductase (NAD+): FSU_1176.

Valine/isoleucine biosynthesis, pyruvate => valine / 2-oxobutanoate => isoleucine (module M00019, complete in this genome):
1. Pyruvate <=> (S)-2-Acetolactate. (S)-2-Acetolactate + CO2 <=> 2 Pyruvate (R00226, EC 2.2.1.6). Catalysed by acetolactate synthase I/II/III large subunit: ilvB (FSU_3284); acetolactate synthase I/III small subunit: ilvN (FSU_3283).
2. (S)-2-Acetolactate <=> 3-Hydroxy-3-methyl-2-oxobutanoic acid (R05071, EC 1.1.1.86). Catalysed by ketol-acid reductoisomerase: ilvC (FSU_0727).
3. 3-Hydroxy-3-methyl-2-oxobutanoic acid => (R)-2,3-Dihydroxy-3-methylbutanoate. (R)-2,3-Dihydroxy-3-methylbutanoate + NADP+ <=> 3-Hydroxy-3-methyl-2-oxobutanoic acid + NADPH + H+ (R04440, EC 1.1.1.86). Catalysed by ketol-acid reductoisomerase: ilvC.
* Alternative to steps 2-3: (S)-2-Acetolactate => (R)-2,3-Dihydroxy-3-methylbutanoate. (R)-2,3-Dihydroxy-3-methylbutanoate + NADP+ <=> (S)-2-Acetolactate + NADPH + H+ (R04439, EC 1.1.1.86). Catalysed by ketol-acid reductoisomerase: ilvC.
4. (R)-2,3-Dihydroxy-3-methylbutanoate <=> 3-Methyl-2-oxobutanoic acid. (R)-2,3-Dihydroxy-3-methylbutanoate <=> 3-Methyl-2-oxobutanoic acid + H2O (R04441, EC 4.2.1.9). Catalysed by dihydroxy-acid dehydratase: ilvD (FSU_0787).
5. 3-Methyl-2-oxobutanoic acid <=> L-Valine. L-Valine + 2-Oxoglutarate <=> 3-Methyl-2-oxobutanoic acid + L-Glutamate (R01214, EC 2.6.1.42). Catalysed by branched-chain amino acid aminotransferase: ilvE (FSU_1080).
6. New starting compound: 2-Oxobutanoate <=> (S)-2-Aceto-2-hydroxybutanoate. Pyruvate + 2-Oxobutanoate <=> (S)-2-Aceto-2-hydroxybutanoate + CO2 (R08648, EC 2.2.1.6). Catalysed by acetolactate synthase I/II/III large subunit: ilvB; acetolactate synthase I/III small subunit: ilvN.
7. (S)-2-Aceto-2-hydroxybutanoate <=> (R)-3-Hydroxy-3-methyl-2-oxopentanoate (R05069, EC 1.1.1.86). Catalysed by ketol-acid reductoisomerase: ilvC.
8. (R)-3-Hydroxy-3-methyl-2-oxopentanoate => (R)-2,3-Dihydroxy-3-methylpentanoate. (R)-2,3-Dihydroxy-3-methylpentanoate + NADP+ <=> (R)-3-Hydroxy-3-methyl-2-oxopentanoate + NADPH + H+ (R05068, EC 1.1.1.86). Catalysed by ketol-acid reductoisomerase: ilvC.
9. (R)-2,3-Dihydroxy-3-methylpentanoate <=> (S)-3-Methyl-2-oxopentanoic acid. (R)-2,3-Dihydroxy-3-methylpentanoate <=> (S)-3-Methyl-2-oxopentanoic acid + H2O (R05070, EC 4.2.1.9). Catalysed by dihydroxy-acid dehydratase: ilvD.
10. (S)-3-Methyl-2-oxopentanoic acid <=> L-Isoleucine. L-Isoleucine + 2-Oxoglutarate <=> (S)-3-Methyl-2-oxopentanoic acid + L-Glutamate (R02199, EC 2.6.1.42). Catalysed by branched-chain amino acid aminotransferase: ilvE.

Histidine biosynthesis, PRPP => histidine (module M00026, complete in this genome):
1. 5-Phospho-alpha-D-ribose 1-diphosphate <=> 1-(5-Phospho-D-ribosyl)-ATP. 1-(5-Phospho-D-ribosyl)-ATP + Diphosphate <=> ATP + 5-Phospho-alpha-D-ribose 1-diphosphate (R01071, EC 2.4.2.17). Catalysed by ATP phosphoribosyltransferase: hisG (FSU_1602).
2. 1-(5-Phospho-D-ribosyl)-ATP <=> Phosphoribosyl-AMP. 1-(5-Phospho-D-ribosyl)-ATP + H2O <=> Phosphoribosyl-AMP + Diphosphate (R04035, EC 3.6.1.31). Catalysed by phosphoribosyl-ATP pyrophosphohydrolase: hisE (FSU_1601).
3. Phosphoribosyl-AMP <=> 5-(5-Phospho-D-ribosylaminoformimino)-1-(5-phosphoribosyl)-imidazole-4-carboxamide. Phosphoribosyl-AMP + H2O <=> 5-(5-Phospho-D-ribosylaminoformimino)-1-(5-phosphoribosyl)-imidazole-4-carboxamide (R04037, EC 3.5.4.19). Catalysed by phosphoribosyl-AMP cyclohydrolase: hisI (FSU_0317).
4. 5-(5-Phospho-D-ribosylaminoformimino)-1-(5-phosphoribosyl)-imidazole-4-carboxamide <=> N-(5'-Phospho-D-1'-ribulosylformimino)-5-amino-1-(5''-phospho-D-ribosyl)-4-imidazolecarboxamide (R04640, EC 5.3.1.16). Catalysed by phosphoribosylformimino-5-aminoimidazole carboxamide ribotide isomerase: hisA (FSU_2783).
5. N-(5'-Phospho-D-1'-ribulosylformimino)-5-amino-1-(5''-phospho-D-ribosyl)-4-imidazolecarboxamide <=> D-erythro-1-(Imidazol-4-yl)glycerol 3-phosphate. N-(5'-Phospho-D-1'-ribulosylformimino)-5-amino-1-(5''-phospho-D-ribosyl)-4-imidazolecarboxamide + L-Glutamine <=> D-erythro-1-(Imidazol-4-yl)glycerol 3-phosphate + 1-(5'-Phosphoribosyl)-5-amino-4-imidazolecarboxamide + L-Glutamate (R04558, EC 4.3.2.10). Catalysed by imidazole glycerol-phosphate synthase subunit HisF: hisF (FSU_2822); imidazole glycerol-phosphate synthase subunit HisH: hisH (FSU_1063).
6. D-erythro-1-(Imidazol-4-yl)glycerol 3-phosphate <=> 3-(Imidazol-4-yl)-2-oxopropyl phosphate. D-erythro-1-(Imidazol-4-yl)glycerol 3-phosphate <=> 3-(Imidazol-4-yl)-2-oxopropyl phosphate + H2O (R03457, EC 4.2.1.19). Catalysed by imidazoleglycerol-phosphate dehydratase: hisB (FSU_3097).
7. 3-(Imidazol-4-yl)-2-oxopropyl phosphate <=> L-Histidinol phosphate. L-Histidinol phosphate + 2-Oxoglutarate <=> 3-(Imidazol-4-yl)-2-oxopropyl phosphate + L-Glutamate (R03243, EC 2.6.1.9). Catalysed by histidinol-phosphate aminotransferase: hisC_1 (FSU_2826), hisC_2 (FSU_3134).
8. L-Histidinol phosphate <=> L-Histidinol. L-Histidinol phosphate + H2O <=> L-Histidinol + Orthophosphate (R03013, EC 3.1.3.15). Catalysed by histidinol-phosphatase: FSU_2827.
9. L-Histidinol <=> L-Histidinal. L-Histidinol + NAD+ <=> L-Histidinal + NADH + H+ (R03012, EC 1.1.1.23). Catalysed by histidinol dehydrogenase: hisD (FSU_0009).
10. L-Histidinal <=> L-Histidine. L-Histidinal + H2O + NAD+ <=> L-Histidine + NADH + H+ (R01163, EC 1.1.1.23). Catalysed by histidinol dehydrogenase: hisD.

Lysine biosynthesis, DAP aminotransferase pathway, aspartate => lysine (module M00527, complete in this genome):
1. L-Aspartate <=> 4-Phospho-L-aspartate. ATP + L-Aspartate <=> ADP + 4-Phospho-L-aspartate (R00480, EC 2.7.2.4). Catalysed by aspartate kinase: FSU_1840.
2. 4-Phospho-L-aspartate <=> L-Aspartate 4-semialdehyde. L-Aspartate 4-semialdehyde + Orthophosphate + NADP+ <=> 4-Phospho-L-aspartate + NADPH + H+ (R02291, EC 1.2.1.11). Catalysed by aspartate-semialdehyde dehydrogenase: asd (FSU_0229).
3. L-Aspartate 4-semialdehyde <=> (2S,4S)-4-Hydroxy-2,3,4,5-tetrahydrodipicolinate. L-Aspartate 4-semialdehyde + Pyruvate <=> (2S,4S)-4-Hydroxy-2,3,4,5-tetrahydrodipicolinate + H2O (R10147, EC 4.3.3.7). Catalysed by 4-hydroxy-tetrahydrodipicolinate synthase: dapA (FSU_0775).
4. (2S,4S)-4-Hydroxy-2,3,4,5-tetrahydrodipicolinate <=> 2,3,4,5-Tetrahydrodipicolinate. 2,3,4,5-Tetrahydrodipicolinate + NAD+ + H2O <=> (2S,4S)-4-Hydroxy-2,3,4,5-tetrahydrodipicolinate + NADH + H+ (R04198, EC 1.17.1.8). Catalysed by 4-hydroxy-tetrahydrodipicolinate reductase: dapB (FSU_0251). Alternatively: 2,3,4,5-Tetrahydrodipicolinate + NADP+ + H2O <=> (2S,4S)-4-Hydroxy-2,3,4,5-tetrahydrodipicolinate + NADPH + H+ (R04199, EC 1.17.1.8). Catalysed by 4-hydroxy-tetrahydrodipicolinate reductase: dapB.
5. 2,3,4,5-Tetrahydrodipicolinate <=> LL-2,6-Diaminoheptanedioate. LL-2,6-Diaminoheptanedioate + 2-Oxoglutarate <=> 2,3,4,5-Tetrahydrodipicolinate + L-Glutamate + H2O (R07613, EC 2.6.1.83). Catalysed by LL-diaminopimelate aminotransferase: FSU_2316.
6. LL-2,6-Diaminoheptanedioate <=> meso-2,6-Diaminoheptanedioate (R02735, EC 5.1.1.7). Catalysed by diaminopimelate epimerase: dapF (FSU_2315).
7. meso-2,6-Diaminoheptanedioate <=> L-Lysine. meso-2,6-Diaminoheptanedioate <=> L-Lysine + CO2 (R00451, EC 4.1.1.20). Catalysed by diaminopimelate decarboxylase: lysA (FSU_2019).

Threonine biosynthesis, aspartate => homoserine => threonine (module M00018, complete in this genome):
1. L-Aspartate <=> 4-Phospho-L-aspartate. Reaction R00480 (FSU_1840), as in step 1 of module M00527.
2. 4-Phospho-L-aspartate <=> L-Aspartate 4-semialdehyde. Reaction R02291 (asd), as in step 2 of module M00527.
3. L-Aspartate 4-semialdehyde <=> L-Homoserine. L-Homoserine + NAD+ <=> L-Aspartate 4-semialdehyde + NADH + H+ (R01773, EC 1.1.1.3). Catalysed by homoserine dehydrogenase: hom (FSU_2798). Alternatively: L-Homoserine + NADP+ <=> L-Aspartate 4-semialdehyde + NADPH + H+ (R01775, EC 1.1.1.3). Catalysed by homoserine dehydrogenase: hom.
4. L-Homoserine <=> O-Phospho-L-homoserine. ATP + L-Homoserine <=> ADP + O-Phospho-L-homoserine (R01771, EC 2.7.1.39). Catalysed by phosphoserine / homoserine phosphotransferase: thrH (FSU_2899).
5. O-Phospho-L-homoserine <=> L-Threonine. O-Phospho-L-homoserine + H2O <=> L-Threonine + Orthophosphate (R01466, EC 4.2.3.1). Catalysed by threonine synthase: thrC (FSU_1158).

Guanine ribonucleotide biosynthesis, IMP => GDP,GTP (module M00050, complete in this genome):
1. IMP <=> Xanthosine 5'-phosphate. IMP + NAD+ + H2O <=> Xanthosine 5'-phosphate + NADH + H+ (R01130, EC 1.1.1.205). Catalysed by IMP dehydrogenase: guaB (FSU_3016).
2. Xanthosine 5'-phosphate <=> GMP. ATP + Xanthosine 5'-phosphate + Ammonia <=> AMP + Diphosphate + GMP (R01230, EC 6.3.5.2). Catalysed by GMP synthase (glutamine-hydrolysing): guaA (FSU_0249). Alternatively: ATP + Xanthosine 5'-phosphate + L-Glutamine + H2O <=> AMP + Diphosphate + GMP + L-Glutamate (R01231, EC 6.3.5.2). Catalysed by GMP synthase (glutamine-hydrolysing): guaA.
3. GMP <=> GDP. ATP + GMP <=> ADP + GDP (R00332, EC 2.7.4.8). Catalysed by guanylate kinase: gmk (FSU_0818).
4. GDP <=> GTP. ATP + GDP <=> ADP + GTP (R00330, EC 2.7.4.6). Catalysed by nucleoside-diphosphate kinase: ndk (FSU_3059).

Pyrimidine ribonucleotide biosynthesis, UMP => UDP/UTP,CDP/CTP (module M00052, complete in this genome):
1. UMP <=> UDP. ATP + UMP <=> ADP + UDP (R00158, EC 2.7.4.22). Catalysed by uridylate kinase: pyrH (FSU_2350).
2. UDP <=> UTP. ATP + UDP <=> ADP + UTP (R00156, EC 2.7.4.6). Catalysed by nucleoside-diphosphate kinase: ndk.
3. UTP <=> CTP. ATP + UTP + Ammonia <=> ADP + Orthophosphate + CTP (R00571, EC 6.3.4.2). Catalysed by CTP synthase: pyrG (FSU_2325). Alternatively: ATP + UTP + L-Glutamine + H2O <=> ADP + Orthophosphate + CTP + L-Glutamate (R00573, EC 6.3.4.2). Catalysed by CTP synthase: pyrG.
4. CTP <=> CDP. ATP + CDP <=> ADP + CTP (R00570, EC 2.7.4.6). Catalysed by nucleoside-diphosphate kinase: ndk.

NAD biosynthesis, aspartate => quinolinate => NAD (module M00115, complete in this genome):
1. L-Aspartate <=> Iminoaspartate. L-Aspartate + Oxygen <=> Iminoaspartate + Hydrogen peroxide (R00481, EC 1.4.3.16). Catalysed by L-aspartate oxidase: nadB (FSU_0012).
2. Iminoaspartate <=> Quinolinate. Quinolinate + 2 H2O + Orthophosphate <=> Iminoaspartate + Glycerone phosphate (R04292, EC 2.5.1.72). Catalysed by quinolinate synthase: nadA (FSU_2711).
3. Quinolinate <=> Nicotinate D-ribonucleotide. Nicotinate D-ribonucleotide + Diphosphate + CO2 <=> Quinolinate + 5-Phospho-alpha-D-ribose 1-diphosphate (R03348, EC 2.4.2.19). Catalysed by nicotinate-nucleotide pyrophosphorylase (carboxylating): nadC (FSU_2800).
4. Nicotinate D-ribonucleotide <=> Deamino-NAD+. ATP + Nicotinate D-ribonucleotide <=> Diphosphate + Deamino-NAD+ (R03005, EC 2.7.7.18). Catalysed by nicotinate-nucleotide adenylyltransferase: FSU_0439.
5. Deamino-NAD+ <=> NAD+. ATP + Deamino-NAD+ + L-Glutamine + H2O <=> AMP + Diphosphate + NAD+ + L-Glutamate (R00257, EC 6.3.5.1). Catalysed by NAD+ synthase (glutamine-hydrolysing): FSU_0004, nadE (FSU_2322).

Pantothenate biosynthesis, valine/L-aspartate => pantothenate (module M00119, complete in this genome):
1. L-Valine <=> 3-Methyl-2-oxobutanoic acid. Reaction R01214 (ilvE), as in step 5 of module M00019.
2. 3-Methyl-2-oxobutanoic acid <=> 2-Dehydropantoate. 5,10-Methylenetetrahydrofolate + 3-Methyl-2-oxobutanoic acid + H2O <=> Tetrahydrofolate + 2-Dehydropantoate (R01226, EC 2.1.2.11). Catalysed by 3-methyl-2-oxobutanoate hydroxymethyltransferase: panB (FSU_2718).
3. 2-Dehydropantoate <=> (R)-Pantoate. (R)-Pantoate + NADP+ <=> 2-Dehydropantoate + NADPH + H+ (R02472, EC 1.1.1.169). Catalysed by 2-dehydropantoate 2-reductase: panE (FSU_1368).
4. New starting compound: L-Aspartate <=> beta-Alanine. L-Aspartate <=> beta-Alanine + CO2 (R00489, EC 4.1.1.11). Catalysed by aspartate 1-decarboxylase: panD (FSU_0873).
5. (R)-Pantoate + beta-Alanine <=> Pantothenate. ATP + (R)-Pantoate + beta-Alanine <=> AMP + Diphosphate + Pantothenate (R02473, EC 6.3.2.1). Catalysed by pantoate--beta-alanine ligase: panC (FSU_2994).

Adenine ribonucleotide biosynthesis, IMP => ADP,ATP (module M00049, complete in this genome):
1. IMP <=> N6-(1,2-Dicarboxyethyl)-AMP. GTP + IMP + L-Aspartate <=> GDP + Orthophosphate + N6-(1,2-Dicarboxyethyl)-AMP (R01135, EC 6.3.4.4). Catalysed by adenylosuccinate synthase: purA (FSU_2115).
2. N6-(1,2-Dicarboxyethyl)-AMP <=> AMP. N6-(1,2-Dicarboxyethyl)-AMP <=> Fumarate + AMP (R01083, EC 4.3.2.2). Catalysed by adenylosuccinate lyase: purB (FSU_0110).
3. AMP <=> ADP. ATP + AMP <=> 2 ADP (R00127, EC 2.7.4.3). Catalysed by adenylate kinase: adk (FSU_3209).
4. ADP <=> ATP. ATP + NDP <=> ADP + Nucleoside triphosphate (R00331, EC 2.7.4.6). Catalysed by nucleoside-diphosphate kinase: ndk.

Leucine biosynthesis, 2-oxoisovalerate => 2-oxoisocaproate (module M00432, complete in this genome):
1. 3-Methyl-2-oxobutanoic acid + Acetyl-CoA <=> alpha-Isopropylmalate. alpha-Isopropylmalate + CoA <=> Acetyl-CoA + 3-Methyl-2-oxobutanoic acid + H2O (R01213, EC 2.3.3.13). Catalysed by 2-isopropylmalate synthase: FSU_0008, leuA (FSU_2908).
2. alpha-Isopropylmalate => (2R,3S)-3-Isopropylmalate. alpha-Isopropylmalate <=> 2-Isopropylmaleate + H2O (R03968, EC 4.2.1.33). Catalysed by 3-isopropylmalate/(R)-2-methylmalate dehydratase large subunit: leuC (FSU_0466); 3-isopropylmalate/(R)-2-methylmalate dehydratase small subunit: leuD (FSU_0467). Then: (2R,3S)-3-Isopropylmalate <=> 2-Isopropylmaleate + H2O (R04001, EC 4.2.1.33). Catalysed by 3-isopropylmalate/(R)-2-methylmalate dehydratase large subunit: leuC; 3-isopropylmalate/(R)-2-methylmalate dehydratase small subunit: leuD.
3. (2R,3S)-3-Isopropylmalate <=> 4-Methyl-2-oxopentanoate. (2R,3S)-3-Isopropylmalate + NAD+ <=> (2S)-2-Isopropyl-3-oxosuccinate + NADH + H+ (R04426, EC 1.1.1.85). Catalysed by 3-isopropylmalate dehydrogenase: leuB (FSU_3213). Then: 4-Methyl-2-oxopentanoate + CO2 <=> (2S)-2-Isopropyl-3-oxosuccinate (R01652). Non-enzymatic.

dTDP-L-Rha biosynthesis, Glc-1P => dTDP-L-Rha (module M00793, complete in this genome):
1. D-Glucose 1-phosphate <=> dTDP-glucose. dTTP + D-Glucose 1-phosphate <=> Diphosphate + dTDP-glucose (R02328, EC 2.7.7.24). Catalysed by glucose-1-phosphate thymidylyltransferase: FSU_0453, rfbA (FSU_1220).
2. dTDP-glucose <=> dTDP-4-oxo-6-deoxy-D-glucose. dTDP-glucose <=> dTDP-4-oxo-6-deoxy-D-glucose + H2O (R06513, EC 4.2.1.46). Catalysed by dTDP-glucose 4,6-dehydratase: rfbB (FSU_1219), FSU_1436.
3. dTDP-4-oxo-6-deoxy-D-glucose <=> dTDP-4-dehydro-beta-L-rhamnose (R06514, EC 5.1.3.13). Catalysed by dTDP-4-dehydrorhamnose 3,5-epimerase: rfbC (FSU_1218).
4. dTDP-4-dehydro-beta-L-rhamnose <=> dTDP-L-rhamnose. dTDP-L-rhamnose + NADP+ <=> dTDP-4-dehydro-beta-L-rhamnose + NADPH + H+ (R02777, EC 1.1.1.133). Catalysed by dTDP-4-dehydrorhamnose reductase: FSU_2491, rfbD (FSU_2869), FSU_3250.

Glycogen biosynthesis, glucose-1P => glycogen/starch (module M00854, complete in this genome):
1. D-Glucose 1-phosphate <=> UDP-glucose. Reaction R00289.
2. UDP-glucose <=> Amylose. UDP-glucose + Amylose <=> UDP + Amylose (R00292, EC 2.4.1.11). Catalysed by glycogen synthase: FSU_1909.
3. From the substrate of step 1: D-Glucose 1-phosphate <=> ADP-glucose. ATP + D-Glucose 1-phosphate <=> Diphosphate + ADP-glucose (R00948, EC 2.7.7.27). Catalysed by glucose-1-phosphate adenylyltransferase: glgC (FSU_0133).
4. ADP-glucose <=> Amylose. ADP-glucose + Amylose <=> ADP + Amylose (R02421, EC 2.4.1.21). Catalysed by starch synthase: FSU_2595.
5. Amylose <=> Starch (R02110, EC 2.4.1.18). Catalysed by 1,4-alpha-glucan branching enzyme: FSU_0369; 1,4-alpha-glucan branching enzyme: FSU_1154.

UDP-L-FucNAc biosynthesis, UDP-GlcNAc => UDP-L-FucNAc (module M00923, complete in this genome):
1. UDP-N-acetyl-alpha-D-glucosamine <=> UDP-2-acetamido-2,6-dideoxy-beta-L-arabino-hexos-4-ulose. UDP-N-acetyl-alpha-D-glucosamine <=> UDP-2-acetamido-2,6-dideoxy-beta-L-arabino-hexos-4-ulose + H2O (R09697, EC 4.2.1.115). Catalysed by UDP-N-acetylglucosamine 4,6-dehydratase: FSU_3251.
2. UDP-2-acetamido-2,6-dideoxy-beta-L-arabino-hexos-4-ulose <=> UDP-2-acetamido-2,6-dideoxy-beta-L-lyxo-4-hexulose (R12553, EC 1.1.1.367). Catalysed by UDP-2-acetamido-2,6-beta-L-arabino-hexul-4-ose reductase: FSU_3261.
3. UDP-2-acetamido-2,6-dideoxy-beta-L-lyxo-4-hexulose <=> UDP-2-acetamido-2,6-dideoxy-beta-L-talose. UDP-2-acetamido-2,6-dideoxy-beta-L-lyxo-4-hexulose + NADPH + H+ <=> UDP-2-acetamido-2,6-dideoxy-beta-L-talose + NADP+ (R12552, EC 1.1.1.367). Catalysed by UDP-2-acetamido-2,6-beta-L-arabino-hexul-4-ose reductase: FSU_3261.
4. UDP-2-acetamido-2,6-dideoxy-beta-L-talose <=> UDP-N-acetyl-beta-L-fucosamine (R10676, EC 5.1.3.28). Catalysed by UDP-N-acetyl-L-fucosamine synthase: FSU_3249, FSU_3262.

Serine biosynthesis, glycerate-3P => serine (module M00020, complete in this genome):
1. 3-Phospho-D-glycerate <=> 3-Phosphonooxypyruvate. 3-Phospho-D-glycerate + NAD+ <=> 3-Phosphonooxypyruvate + NADH + H+ (R01513, EC 1.1.1.95). Catalysed by D-3-phosphoglycerate dehydrogenase / 2-oxoglutarate reductase: FSU_2951, FSU_3229.
2. 3-Phosphonooxypyruvate <=> O-Phospho-L-serine. O-Phospho-L-serine + 2-Oxoglutarate <=> 3-Phosphonooxypyruvate + L-Glutamate (R04173, EC 2.6.1.52). Catalysed by phosphoserine aminotransferase: serC (FSU_1007).
3. O-Phospho-L-serine <=> L-Serine. O-Phospho-L-serine + H2O <=> L-Serine + Orthophosphate (R00582, EC 3.1.3.3). Catalysed by phosphoserine / homoserine phosphotransferase: thrH.

Proline biosynthesis, glutamate => proline (module M00015, complete in this genome):
1. L-Glutamate <=> L-Glutamyl 5-phosphate. ATP + L-Glutamate <=> ADP + L-Glutamyl 5-phosphate (R00239, EC 2.7.2.11). Catalysed by glutamate 5-kinase: proB (FSU_0597).
2. L-Glutamyl 5-phosphate <=> L-Glutamate 5-semialdehyde. L-Glutamate 5-semialdehyde + Orthophosphate + NADP+ <=> L-Glutamyl 5-phosphate + NADPH + H+ (R03313, EC 1.2.1.41). Catalysed by glutamate-5-semialdehyde dehydrogenase: proA (FSU_0316).
3. L-Glutamate 5-semialdehyde <=> (S)-1-Pyrroline-5-carboxylate. L-Glutamate 5-semialdehyde <=> (S)-1-Pyrroline-5-carboxylate + H2O (R03314). Non-enzymatic.
4. (S)-1-Pyrroline-5-carboxylate <=> L-Proline. L-Proline + NADP+ <=> (S)-1-Pyrroline-5-carboxylate + NADPH + H+ (R01251, EC 1.5.1.2). Catalysed by pyrroline-5-carboxylate reductase: proC (FSU_2989).

Phosphatidylethanolamine (PE) biosynthesis, PA => PS => PE (module M00093, complete in this genome):
1. Phosphatidate <=> CDP-diacylglycerol. CTP + Phosphatidate <=> Diphosphate + CDP-diacylglycerol (R01799, EC 2.7.7.41). Catalysed by phosphatidate cytidylyltransferase: cdsA (FSU_2355).
2. CDP-diacylglycerol <=> Phosphatidylserine. CDP-diacylglycerol + L-Serine <=> CMP + Phosphatidylserine (R01800, EC 2.7.8.8). Catalysed by CDP-diacylglycerol---serine O-phosphatidyltransferase: FSU_0852.
3. Phosphatidylserine <=> Phosphatidylethanolamine. Phosphatidylserine <=> Phosphatidylethanolamine + CO2 (R02055, EC 4.1.1.65). Catalysed by phosphatidylserine decarboxylase: psd (FSU_1012).

Arginine biosynthesis, ornithine => arginine (module M00844, complete in this genome):
1. Carbamoyl phosphate + L-Ornithine <=> L-Citrulline. Carbamoyl phosphate + L-Ornithine <=> Orthophosphate + L-Citrulline (R01398, EC 2.1.3.3). Catalysed by ornithine carbamoyltransferase: argF (FSU_1051).
2. L-Citrulline + L-Aspartate <=> N-(L-Arginino)succinate. ATP + L-Citrulline + L-Aspartate <=> AMP + Diphosphate + N-(L-Arginino)succinate (R01954, EC 6.3.4.5). Catalysed by argininosuccinate synthase: argG (FSU_1067).
3. N-(L-Arginino)succinate <=> L-Arginine + Fumarate. N-(L-Arginino)succinate <=> Fumarate + L-Arginine (R01086, EC 4.3.2.1). Catalysed by argininosuccinate lyase: argH (FSU_0282).

Cysteine biosynthesis, serine => cysteine (module M00021, complete in this genome):
1. L-Serine <=> O-Acetyl-L-serine. L-Serine + Acetyl-CoA <=> O-Acetyl-L-serine + CoA (R00586, EC 2.3.1.30). Catalysed by serine O-acetyltransferase: FSU_0576, cysE (FSU_0836).
2. O-Acetyl-L-serine + Hydrogen sulfide <=> L-Cysteine. O-Acetyl-L-serine + Hydrogen sulfide <=> L-Cysteine + Acetate (R00897, EC 2.5.1.47). Catalysed by cysteine synthase: cysK_1 (FSU_0912), FSU_1054, cysK_2 (FSU_1527), FSU_1538, FSU_1549, FSU_1553.

Phosphate acetyltransferase-acetate kinase pathway, acetyl-CoA => acetate (module M00579, complete in this genome):
1. Acetyl-CoA <=> Acetyl phosphate. Acetyl-CoA + Orthophosphate <=> CoA + Acetyl phosphate (R00230, EC 2.3.1.8). Catalysed by phosphate acetyltransferase: pta (FSU_1793).
2. Acetyl phosphate <=> Acetate. ATP + Acetate <=> ADP + Acetyl phosphate (R00315, EC 2.7.2.1). Catalysed by acetate kinase: ackA (FSU_1977).

UDP-GlcA/GalA biosynthesis, UDP-Glc => UDP-GlcA => UDP-GalA (module M00999, complete in this genome):
1. UDP-glucose <=> UDP-glucuronate. UDP-glucose + H2O + 2 NAD+ <=> UDP-glucuronate + 2 NADH + 2 H+ (R00286, EC 1.1.1.22). Catalysed by UDPglucose 6-dehydrogenase: ugd_1 (FSU_1407), ugd_2 (FSU_1443).
2. UDP-glucuronate <=> UDP-D-galacturonate (R01385, EC 5.1.3.6). Catalysed by UDP-glucuronate 4-epimerase: FSU_1408.

UDP-Galf biosynthesis, UDP-Glc => UDP-Galf (module M01004, complete in this genome):
1. UDP-glucose <=> UDP-alpha-D-galactose (R00291, EC 5.1.3.2). Catalysed by UDP-glucose 4-epimerase: FSU_0446, galE (FSU_3126).
2. UDP-alpha-D-galactose <=> UDP-alpha-D-galactofuranose (R00505, EC 5.4.99.9). Catalysed by UDP-galactopyranose mutase: glf (FSU_1442).

Tetrahydrofolate biosynthesis, GTP => THF (module M00126, partly present):
1. GTP <=> Formamidopyrimidine nucleoside triphosphate. GTP + H2O <=> Formamidopyrimidine nucleoside triphosphate (R00428, EC 3.5.4.16). Catalysed by GTP cyclohydrolase IA: folE (FSU_1994).
2. Formamidopyrimidine nucleoside triphosphate <=> 2,5-Diaminopyrimidine nucleoside triphosphate. Formamidopyrimidine nucleoside triphosphate + H2O <=> 2,5-Diaminopyrimidine nucleoside triphosphate + Formate (R05046, EC 3.5.4.16). Catalysed by GTP cyclohydrolase IA: folE.
3. 2,5-Diaminopyrimidine nucleoside triphosphate <=> 2,5-Diamino-6-(5'-triphosphoryl-3',4'-trihydroxy-2'-oxopentyl)-amino-4-oxopyrimidine (R05048, EC 3.5.4.16). Catalysed by GTP cyclohydrolase IA: folE.
4. 2,5-Diamino-6-(5'-triphosphoryl-3',4'-trihydroxy-2'-oxopentyl)-amino-4-oxopyrimidine <=> 7,8-Dihydroneopterin 3'-triphosphate. 7,8-Dihydroneopterin 3'-triphosphate + H2O <=> 2,5-Diamino-6-(5'-triphosphoryl-3',4'-trihydroxy-2'-oxopentyl)-amino-4-oxopyrimidine (R04639, EC 3.5.4.16). Catalysed by GTP cyclohydrolase IA: folE.
